One subsystem of Mycobacterium_fortuitum_subsp_fortuitum_DSM_46621 (opencobra/cobratoolbox), a genome-scale metabolic model of Mycolicibacterium fortuitum: 25 reactions and 37 genes.

1. aconitase, EC 4.2.1.3
   Citrate <=> Isocitrate  (cytosol)
   Genes: 1214102.3.peg.2107 or 1214102.3.peg.4093

2. aconitase (half-reaction B, Isocitrate hydro-lyase), EC 4.2.1.3
   Water + cis-Aconitate <=> Isocitrate  (cytosol)
   Genes: g.25575.CDS.4913 and (g.25575.CDS.4913 or g.25575.CDS.2591)

3. isocitrate dehydrogenase (NADP)
   Nicotinamide adenine dinucleotide phosphate + Isocitrate => carbon dioxide + Nicotinamide adenine dinucleotide phosphate - reduced + 2-Oxoglutarate  (cytosol)
   Genes: 1214102.3.peg.2880

4. 2-oxoglutarate synthase (rev)
   carbon dioxide + Succinyl-CoA + Reduced ferredoxin <=> proton + Coenzyme A + 2-Oxoglutarate + Oxidized ferredoxin  (cytosol)
   Genes: 1214102.3.peg.4665 or 1214102.3.peg.4666

5. 2-oxoglutarate dehydrogenase
   proton + Thiamine diphosphate + 2-Oxoglutarate => carbon dioxide + 3-Carboxy-1-hydroxypropyl-ThPP  (cytosol)
   Genes: g.25575.CDS.3270

6. 3-Carboxy-1-hydroxypropyl-ThPP:lipoamide
   lipoamide + 3-Carboxy-1-hydroxypropyl-ThPP <=> Thiamine diphosphate + S-Succinyldihydrolipoamide  (cytosol)
   Genes: g.25575.CDS.3270

7. Isocitrate lyase, EC 4.1.3.1
   Isocitrate => Succinate + glyoxylate  (cytosol)
   Genes: 1214102.3.peg.4523 or 1214102.3.peg.4676

8. succinate dehydrogenase, EC 1.3.5.1
   Flavin adenine dinucleotide oxidized + Succinate <=> Flavin adenine dinucleotide reduced + Fumarate  (cytosol)
   Genes: g.25575.CDS.2993 or g.25575.CDS.2128 or ((g.25575.CDS.2404 or g.25575.CDS.2461) and (g.25575.CDS.2188 or g.25575.CDS.2725 or g.25575.CDS.4671) and unknown gene)

9. fumarate reductase
   Fumarate + Menaquinol 8 => Menaquinone 8 + Succinate  (cytosol)
   Genes: (1214102.3.peg.2718 and 1214102.3.peg.2719 and 1214102.3.peg.2720 and 1214102.3.peg.2721) or (1214102.3.peg.2762 and 1214102.3.peg.2763 and 1214102.3.peg.2764 and 1214102.3.peg.4602)

10. Malate dehydrogenase (menaquinone 8 as acceptor)
   Menaquinone 8 + (S)-malate(2-) => Menaquinol 8 + Oxaloacetate  (cytosol)
   Genes: 1214102.3.peg.4892

11. malate dehydrogenase, EC 1.1.1.299, 1.1.1.37
   Nicotinamide adenine dinucleotide + (S)-malate(2-) <=> Nicotinamide adenine dinucleotide - reduced + proton + Oxaloacetate  (cytosol)
   Genes: 1214102.3.peg.1553

12. ITP oxaloacetate carboxy lyase adding ITP phosphoenolpyruvate forming, irreversible
   Oxaloacetate + ITP(3-) => carbon dioxide + Phosphoenolpyruvate + IDP(3-)  (cytosol)
   Genes: g.25575.CDS.1248

13. Oxaloacetate synthase, reversible
   proton + Coenzyme A + Citrate <=> Water + Acetyl-CoA + Oxaloacetate  (cytosol)
   Genes: 1214102.3.peg.3414 or 1214102.3.peg.4485

14. succinate dehydrogenase (irreversible) (menaquinone8)
   Menaquinone 8 + Succinate => Fumarate + Menaquinol 8  (cytosol)
   Genes: (1214102.3.peg.2718 and 1214102.3.peg.2719 and 1214102.3.peg.2720 and 1214102.3.peg.2721) or (1214102.3.peg.2762 and 1214102.3.peg.2763 and 1214102.3.peg.2764 and 1214102.3.peg.4602)

15. fumarate reductase, EC 1.3.99.1
   Fumarate + 2-Demethylmenaquinol 8 => 2-Demethylmenaquinone 8 + Succinate  (cytosol)
   Genes: (1214102.3.peg.2718 and 1214102.3.peg.2719 and 1214102.3.peg.2720 and 1214102.3.peg.2721) or (1214102.3.peg.2762 and 1214102.3.peg.2763 and 1214102.3.peg.2764 and 1214102.3.peg.4602)

16. succinate dehydrogenase (irreversible)
   Succinate + Ubiquinone-8 => Fumarate + Ubiquinol-8  (cytosol)
   Genes: (1214102.3.peg.2718 and 1214102.3.peg.2719 and 1214102.3.peg.2720 and 1214102.3.peg.2721) or (1214102.3.peg.2762 and 1214102.3.peg.2763 and 1214102.3.peg.2764 and 1214102.3.peg.4602)

17. fumarate reductase
   Fumarate + Ubiquinol-8 => Succinate + Ubiquinone-8  (cytosol)

18. succinyl-CoA synthetase (ADP-forming), EC 6.2.1.5
   Coenzyme A + ATP + Succinate <=> hydrogenphosphate + ADP + Succinyl-CoA  (cytosol)
   Genes: 1214102.3.peg.4609 or 1214102.3.peg.4610

19. succinyl-CoA:enzyme N6-(dihydrolipoyl)lysine S-succinyltransferase, irreversible
   dihydrolipoamide + Succinyl-CoA => Coenzyme A + S-Succinyldihydrolipoamide  (cytosol)
   Genes: g.25575.CDS.3270

20. fumarase, EC 4.2.1.2
   Water + Fumarate <=> (S)-malate(2-)  (cytosol)
   Genes: 1214102.3.peg.3574

21. (S)-Malate:FAD oxidoreductase, irreversible
   Flavin adenine dinucleotide oxidized + (S)-malate(2-) => Flavin adenine dinucleotide reduced + Oxaloacetate  (cytosol)
   Genes: g.25575.CDS.4837

22. Malate dehydrogenase (ubiquinone 8 as acceptor)
   Ubiquinone-8 + (S)-malate(2-) => Oxaloacetate + Ubiquinol-8  (cytosol)
   Genes: 1214102.3.peg.4892

23. aconitase (half-reaction A, Citrate hydro-lyase), EC 4.2.1.3
   Citrate <=> Water + cis-Aconitate  (cytosol)
   Genes: (g.25575.CDS.2591 or g.25575.CDS.4913) and g.25575.CDS.4913

24. Citrate lyase, EC 4.1.3.6
   Citrate => acetate + Oxaloacetate  (cytosol)
   Genes: g.25575.CDS.4744 or g.25575.CDS.1571 or g.25575.CDS.5200

25. succinate dehyrdogenase
   Flavin adenine dinucleotide reduced + Ubiquinone-8 <=> Flavin adenine dinucleotide oxidized + Ubiquinol-8  (cytosol)
   Genes: ((g.25575.CDS.2188 or g.25575.CDS.2725 or g.25575.CDS.4671) and (g.25575.CDS.2404 or g.25575.CDS.2461)) or g.25575.CDS.2993 or g.25575.CDS.2128

Subsystem: Citric acid cycle